One subsystem of SRR9219941.asm1 (Gibbons-Lab/2021_microbiome_course_data), a genome-scale metabolic model of an organism or community that the file does not name: 20 reactions and 13 genes.
The model file names no subsystems; reactions are grouped by the subsystem or pathway that their identifiers have in BiGG, VMH, KEGG or MetaCyc, so a group may be only a fragment of its pathway.

reaction | equation | compartment | EC | gene rule | PMID
Betaine-aldehyde dehydrogenase | Betaine aldehyde + H2O + NADP+ => Glycine betaine + 2 H+ + NADPH | cytosol | 1.2.1.8 | k141_89_175 | -
Glycine betaine demethylase | Glycine betaine + H2O + O2 => N,N-Dimethylglycine + Formaldehyde + Hydrogen peroxide | cytosol | - | k141_105_14 | -
Dimethylglycine dehydrogenase | N,N-Dimethylglycine + H2O + NAD+ <=> Formaldehyde + H+ + NADH + Sarcosine | cytosol | - | k141_265_6 and k141_58_130 | -
Sarcosine oxidase  tetrahydrofolate dependent | O2 + Sarcosine + 5,6,7,8-Tetrahydrofolate => Glycine + Hydrogen peroxide + 5,10-Methylenetetrahydrofolate | cytosol | - | k141_45_26 | -
Creatinase | Creatine cytosol + H2O => Sarcosine + Urea | cytosol | - | k141_92_45 | -
Carnitine 3 dehydrogenase | L-Carnitine + NAD+ => 3 dehydrocarnitine + H+ + NADH | cytosol | - | - | -
3 oxoacid CoA transferase  Succinyl CoA dehydrocarnitine | 3 dehydrocarnitine + Succinyl-CoA => 3 dehydrocarnitine coenzyme A + Succinate | cytosol | - | k141_122_122 and k141_122_123 | -
Glycine betaine CoA C acetyltransferase | CoA + 3 dehydrocarnitine coenzyme A <=> Acetyl-CoA + Glycine betaine coenzyme A | cytosol | - | k141_254_10 | -
Glycine betaine CoA thioesterase | Glycine betaine coenzyme A + H2O => CoA + Glycine betaine + H+ | cytosol | - | - | -
Gamma glutamyl delta amino valeric acid hydrolase | Gamma glutamyl gamma delta Aminovalerate acid + H2O => 5-Aminopentanoate + L-Glutamate | cytosol | - | k141_224_49 | -
Gamma glutamyl cadaverine synthase | 1,5-Diaminopentane + ATP + L-Glutamate => ADP + Gamma glutamyl cadaverine synthase + H+ + Phosphate | cytosol | - | k141_224_50 | -
Gamma glutamyl cadaverine oxidase | Gamma glutamyl cadaverine synthase + H2O + O2 => Gamma glutamyl delta Aminopentanal + Hydrogen peroxide + Ammonium | cytosol | - | k141_224_46 | -
Gamma glutamyl delta aminovalerate dehydrogenase | Gamma glutamyl delta Aminopentanal + H2O + NAD+ <=> Gamma glutamyl gamma delta Aminovalerate acid + 2 H+ + NADH | cytosol | - | k141_224_47 | -
Gamma glutamyl diaminopropane synthase | 1 3 Diaminopropane + ATP + L-Glutamate => ADP + Gamma glutamyl diaminopropane + H+ + Phosphate | cytosol | - | k141_224_50 | -
Gamma glutamyl diaminopropane oxidase | Gamma glutamyl diaminopropane + H2O + O2 => Gamma glutamyl beta Aminopropion aldehyde + Hydrogen peroxide + Ammonium | cytosol | - | k141_224_46 | -
Gamma glutamyl beta aminopropionate dehydrogenase | Gamma glutamyl beta Aminopropion aldehyde + H2O + NAD+ <=> Gamma glutamyl gamma beta Aminopropionate + 2 H+ + NADH | cytosol | - | k141_224_47 | -
Gamma glutamyl beta aminopropionic acid hydrolase | Gamma glutamyl gamma beta Aminopropionate + H2O => Beta-Alanine + L-Glutamate | cytosol | - | k141_224_49 | -
Gamma glutamyl spermidine synthase | ATP + L-Glutamate + Spermidine => ADP + Gamma glutamyl spermidine + H+ + Phosphate | cytosol | - | k141_224_50 | -
Gamma glutamyl spermidine oxidase | Gamma glutamyl spermidine + H2O + O2 => 1 3 Diaminopropane + Gamma-glutamyl-gamma-butyraldehyde + Hydrogen peroxide | cytosol | - | k141_224_46 | -
Gamma glutamyl gamma aminobutyric acid dehydrogenase | Gamma-glutamyl-gamma-butyraldehyde + H2O + NAD+ <=> Gamma-glutamyl-gamma aminobutyric acid + 2 H+ + NADH | cytosol | - | k141_224_47 | -

Subsystem: Alternate Carbon and Nitrogen source, Amines and Polyamines Metabolism